Cardiolipin Biosynthesis CL(i-15:0/19:0/22:0/24:0) (SMP0328309, PW333998)

Organism: Mus musculus
Category: Metabolite Pathway / Metabolic
Propagated by homology from PW247546

Summary
Cardiolipin (CL) is an important component of the inner mitochondrial membrane where it constitutes about 20% of the total lipid composition. It is essential for the optimal function of numerous enzymes that are involved in mitochondrial energy metabolism (Wikipedia). Cardiolipin biosynthesis occurs mainly in the mitochondria, but there also exists an alternative synthesis route for CDP-diacylglycerol that takes place in the endoplasmic reticulum. This second route may supplement this pathway. All membrane-localized enzymes are coloured dark green in the image. First, dihydroxyacetone phosphate (or glycerone phosphate) from glycolysis is used by the cytosolic enzyme glycerol-3-phosphate dehydrogenase [NAD(+)] to synthesize sn-glycerol 3-phosphate. Second, the mitochondrial outer membrane enzyme glycerol-3-phosphate acyltransferase esterifies an acyl-group to the sn-1 position of sn-glycerol 3-phosphate to form 1-acyl-sn-glycerol 3-phosphate (lysophosphatidic acid or LPA). Third, the enzyme 1-acyl-sn-glycerol-3-phosphate acyltransferase converts LPA into phosphatidic acid (PA or 1,2-diacyl-sn-glycerol 3-phosphate) by esterifying an acyl-group to the sn-2 position of the glycerol backbone. PA is then transferred to the inner mitochondrial membrane to continue cardiolipin synthesis. Fourth, magnesium-dependent phosphatidate cytidylyltransferase catalyzes the conversion of PA into CDP-diacylglycerol. Fifth, CDP-diacylglycerol--glycerol-3-phosphate 3-phosphatidyltransferase synthesizes phosphatidylglycerophosphate (PGP). Sixth, phosphatidylglycerophosphatase and protein-tyrosine phosphatase dephosphorylates PGP to form phosphatidylglycerol (PG). Last, cardiolipin synthase catalyzes the synthesis of cardiolipin by transferring a phosphatidyl group from a second CDP-diacylglycerol to PG. It requires a divalent metal cation cofactor.

Reactions among these elements
1. Dihydroxyacetone phosphate + NADH => Glycerol 3-phosphate + NAD; enzyme: Glycerol-3-phosphate dehydrogenase [NAD(+)], cytoplasmic (Gpd1)
2. Isopentadecanoyl-CoA + Glycerol 3-phosphate => Coenzyme A + LysoPA(i-15:0/0:0); enzyme: Glycerol-3-phosphate acyltransferase

Proteins
Glycerol-3-phosphate dehydrogenase [NAD(+)], cytoplasmic (Gpd1, P13707); Glycerol-3-phosphate dehydrogenase [NAD(+)], cytoplasmic (Gpd1, Q5DTS5); 1-Acyl-sn-glycerol-3-phosphate acyltransferase epsilon (Agpat5, Q9D1E8); 1-acyl-sn-glycerol-3-phosphate acyltransferase epsilon (Agpat5, Q8CGN6); Phosphatidate cytidylyltransferase 2 (Cds2, Q99L43); Phosphatidate cytidylyltransferase 2 (Cds2, Q6NSU1); CDP-diacylglycerol--glycerol-3-phosphate 3-phosphatidyltransferase, mitochondrial (Pgs1, Q8BHF7); CDP-diacylglycerol--glycerol-3-phosphate 3-phosphatidyltransferase, mitochondrial (Pgs1, Q8R4R7); Phosphatidylglycerophosphatase and protein-tyrosine phosphatase 1 (Ptpmt1, Q66GT5); Phosphatidylglycerophosphatase and protein-tyrosine phosphatase 1 (Ptpmt1, Q9D622); Glycerol-3-phosphate acyltransferase; Cardiolipin synthase

Genes in the diagram
Gpam, Crls1

Metabolites
CDP-DG(22:0/24:0); Coenzyme A; Cytidine monophosphate; Cytidine triphosphate; Dihydroxyacetone phosphate; Glycerol 3-phosphate; Hydrogen Ion; Isopentadecanoyl-CoA; LysoPA(i-15:0/0:0); NAD; NADH; Nonadecanoyl-CoA; PG(16:0/16:0); Phosphate; Pyrophosphate; Water

References
PMID 3027100, PMID 3755721, PMID 3015943, PMID 1721057, PMID 16682971, PMID 16141072